A KEGG organism pathway
Organism: Bordetella holmesii 44057 (Prokaryotes > Bacteria > Betaproteobacteria > Bordetella)
The steps and any description are KEGG's general ones. This genome's genes are matched to them by orthology.
Only part of this genome's gene assignments is listed here.

## Reaction sequence 1 (genes listed for only part of it)
Step 1: L-Aspartate => 4-Phospho-L-aspartate. ATP + L-Aspartate <=> ADP + 4-Phospho-L-aspartate (R00480, EC 2.7.2.4). Catalysed by aspartate kinase: D558_0061.
Step 2: 4-Phospho-L-aspartate => L-Aspartate 4-semialdehyde. L-Aspartate 4-semialdehyde + Orthophosphate + NADP+ <=> 4-Phospho-L-aspartate + NADPH + H+ (R02291, EC 1.2.1.11). Catalysed by aspartate-semialdehyde dehydrogenase: asd (D558_3197).
Step 3: L-Aspartate 4-semialdehyde <=> L-Homoserine. L-Homoserine + NAD+ <=> L-Aspartate 4-semialdehyde + NADH + H+ (R01773, EC 1.1.1.3). Catalysed by homoserine dehydrogenase: D558_2590. Alternatively: L-Homoserine + NADP+ <=> L-Aspartate 4-semialdehyde + NADPH + H+ (R01775, EC 1.1.1.3). Catalysed by homoserine dehydrogenase: D558_2590.
Step 4: L-Homoserine <=> O-Succinyl-L-homoserine. Succinyl-CoA + L-Homoserine <=> CoA + O-Succinyl-L-homoserine (R01777, EC 2.3.1.46). Catalysed by homoserine O-acetyltransferase/O-succinyltransferase: metX (D558_1781).
Step 5: O-Succinyl-L-homoserine => L-Cystathionine. Reaction R03260.
Step 6: From the product of step 3: L-Homoserine => O-Phospho-L-homoserine. Reaction R01771.
Step 7: O-Phospho-L-homoserine => L-Cystathionine. Reaction R13363.
Step 8: L-Cystathionine => L-Homocysteine. L-Cystathionine + H2O <=> L-Homocysteine + Ammonia + Pyruvate (R01286, EC 4.4.1.13). Catalysed by cysteine-S-conjugate beta-lyase: metC (D558_1498).
Step 9: L-Homocysteine => L-Methionine. 5-Methyltetrahydrofolate + L-Homocysteine <=> Tetrahydrofolate + L-Methionine (R00946, EC 2.1.1.13). Catalysed by 5-methyltetrahydrofolate--homocysteine methyltransferase: metH (D558_1882). Alternatively: 5-Methyltetrahydropteroyltri-L-glutamate + L-Homocysteine <=> Tetrahydropteroyltri-L-glutamate + L-Methionine (R04405, EC 2.1.1.14). Catalysed by 5-methyltetrahydropteroyltriglutamate--homocysteine methyltransferase: metE (D558_3144).

## Reaction sequence 2 (genes listed for only part of it)
Step 1: L-Methionine => S-Adenosyl-L-methionine. Orthophosphate + Diphosphate + S-Adenosyl-L-methionine <=> ATP + L-Methionine + H2O (R00177, EC 2.5.1.6). Catalysed by S-adenosylmethionine synthetase: metK (D558_1251).
Step 2: S-Adenosyl-L-methionine => S-Adenosyl-L-homocysteine. Reaction R04858.
Step 3: S-Adenosyl-L-homocysteine => L-Homocysteine. S-Adenosyl-L-homocysteine + H2O <=> Adenosine + L-Homocysteine (R00192, EC 3.13.2.1). Catalysed by adenosylhomocysteinase: ahcY (D558_1246).
Step 4: L-Serine + L-Homocysteine => L-Cystathionine. Reaction R01290.

## Further reactions
* 5'-Methylthioadenosine => 5-Methylthio-D-ribose. 5'-Methylthioadenosine + H2O <=> Adenine + 5-Methylthio-D-ribose (R01401, EC 3.2.2.9). Catalysed by adenosylhomocysteine nucleosidase: mtnN (D558_1224).
* 5'-Methylthioadenosine => S-Methyl-5-thio-D-ribose 1-phosphate. 5'-Methylthioadenosine + Orthophosphate <=> Adenine + S-Methyl-5-thio-D-ribose 1-phosphate (R01402, EC 2.4.2.28). Catalysed by purine-nucleoside/S-methyl-5'-thioadenosine phosphorylase / adenosine deaminase: D558_2415.
* 4-Methylthio-2-oxobutanoic acid => L-Methionine. 4-Methylthio-2-oxobutanoic acid + L-Glutamate <=> L-Methionine + 2-Oxoglutarate (R07396, EC 2.6.1.57). Catalysed by aromatic-amino-acid transaminase: D558_3916.
* S-Adenosyl-L-homocysteine => S-Ribosyl-L-homocysteine. S-Adenosyl-L-homocysteine + H2O <=> S-Ribosyl-L-homocysteine + Adenine (R00194, EC 3.2.2.9). Catalysed by adenosylhomocysteine nucleosidase: mtnN.
* L-Serine <=> O-Acetyl-L-serine. L-Serine + Acetyl-CoA <=> O-Acetyl-L-serine + CoA (R00586, EC 2.3.1.30). Catalysed by serine O-acetyltransferase: D558_2795.
* L-Homoserine => O-Acetyl-L-homoserine. Acetyl-CoA + L-Homoserine <=> CoA + O-Acetyl-L-homoserine (R01776, EC 2.3.1.31). Catalysed by homoserine O-acetyltransferase/O-succinyltransferase: metX.
* 2-Oxobutanoate <=> (S)-2-Aminobutanoate. (S)-2-Aminobutanoate + 2-Oxoglutarate <=> 2-Oxobutanoate + L-Glutamate (R10991, EC 2.6.1.42). Catalysed by branched-chain amino acid aminotransferase: ilvE (D558_0881), D558_2247.
* (S)-2-Aminobutanoate => gamma-L-Glutamyl-L-2-aminobutyrate. ATP + L-Glutamate + (S)-2-Aminobutanoate <=> ADP + Orthophosphate + gamma-L-Glutamyl-L-2-aminobutyrate (R10993, EC 6.3.2.2). Catalysed by glutamate---cysteine ligase: gshA (D558_1775).
* L-Cysteine <=> Pyruvate. L-Cysteine + H2O <=> Hydrogen sulfide + Pyruvate + Ammonia (R00782, EC 4.4.1.13). Catalysed by cysteine-S-conjugate beta-lyase: metC.
* Mercaptopyruvate => 3-Mercaptolactate. 3-Mercaptolactate + NAD+ <=> Mercaptopyruvate + NADH + H+ (R03104, EC 1.1.1.27). Catalysed by L-lactate dehydrogenase: ldh (D558_1798).
* Mercaptopyruvate => Pyruvate. Mercaptopyruvate + Thioredoxin <=> Hydrogen sulfide + Pyruvate + Thioredoxin disulfide (R03105, EC 2.8.1.2). Catalysed by thiosulfate/3-mercaptopyruvate sulfurtransferase: D558_2565.
* L-Cystine => Thiocysteine. L-Cystine + H2O <=> Pyruvate + Ammonia + Thiocysteine (R02408, EC 4.4.1.13). Catalysed by cysteine-S-conjugate beta-lyase: metC.
* L-Serine => Dehydroalanine. L-Serine <=> Dehydroalanine + H2O (R00590, EC 4.3.1.17). Catalysed by L-serine dehydratase: D558_0730.
* O-Phospho-L-serine <=> 3-Phosphonooxypyruvate. O-Phospho-L-serine + 2-Oxoglutarate <=> 3-Phosphonooxypyruvate + L-Glutamate (R04173, EC 2.6.1.52). Catalysed by phosphoserine aminotransferase: serC (D558_2460).
* 3-Phosphonooxypyruvate <=> 3-Phospho-D-glycerate. 3-Phospho-D-glycerate + NAD+ <=> 3-Phosphonooxypyruvate + NADH + H+ (R01513, EC 1.1.1.95). Catalysed by D-3-phosphoglycerate dehydrogenase / 2-oxoglutarate reductase: D558_1847.
* O-Acetyl-L-serine => S-Sulfo-L-cysteine. O-Acetyl-L-serine + Thiosulfate <=> S-Sulfo-L-cysteine + Acetate (R03132, EC 2.5.1.144). Catalysed by S-sulfo-L-cysteine synthase (O-acetyl-L-serine-dependent): cysM (D558_2474).
* L-Methionine S-oxide => L-Methionine. L-Methionine + Thioredoxin disulfide + H2O <=> L-Methionine S-oxide + Thioredoxin (R02025, EC 1.8.4.14). Catalysed by L-methionine (R)-S-oxide reductase: D558_1305.
* (2R)-3-Sulfolactate <=> 3-Sulfopyruvate. (2R)-3-Sulfolactate + NAD+ <=> 3-Sulfopyruvate + NADH + H+ (R07136, EC 1.1.1.37). Catalysed by malate dehydrogenase: mdh (D558_2370).
* (2R)-3-Sulfolactate <=> 3-Sulfopyruvate. (2R)-3-Sulfolactate + NADP+ <=> 3-Sulfopyruvate + NADPH + H+ (R07137, EC 1.1.1.338). Catalysed by (2R)-3-sulfolactate dehydrogenase (NADP+): D558_1780.

Name of this pathway: Cysteine and methionine metabolism - Bordetella holmesii 44057
KEGG pathway bhm00270
Class: Metabolism > Amino acid metabolism

Cysteine and methionine are sulfur-containing amino acids. Cysteine is synthesized from serine through different pathways in different organism groups. In bacteria and plants, cysteine is converted from serine (via acetylserine) by transfer of hydrogen sulfide. In animals, methionine-derived homocysteine is used as sulfur source and its condensation product with serine (cystathionine) is converted to cysteine. Cysteine is metabolized to pyruvate in multiple routes. Methionine is an essential amino acid, which animals cannot synthesize. In bacteria and plants, methionine is synthesized from aspartate. S-Adenosylmethionine (SAM), synthesized from methionine and ATP, is a methyl group donor in many important transfer reactions including DNA methylation for regulation of gene expression. SAM may also be used to regenerate methionine in the methionine salvage pathway.
